A KEGG organism pathway
Organism: Azotobacter vinelandii CA (Prokaryotes > Bacteria > other Gammaproteobacteria > Azotobacter)
Genes are placed on KEGG's reference pathway by orthology. The organism may not use every step.

[Genes]
  recJ (AvCA_39440): single-stranded-DNA-specific exonuclease RecJ [K07462; EC 3.1.-.-]
  AvCA_06540: single-stranded DNA-binding protein [K03111]
  recF (AvCA_00030): recombination protein F [K03629]
  recO (AvCA_13820): DNA repair protein RecO [K03584]
  recR (AvCA_19850): recombination protein RecR [K06187]
  recA (AvCA_38560): recombinase A [K03553]
  polA (AvCA_00630): DNA polymerase I [K02335; EC 2.7.7.7]
  ruvA (AvCA_36700): Holliday junction DNA helicase RuvA [K03550]
  ruvB (AvCA_36690): Holliday junction DNA helicase RuvB [K03551; EC 5.6.2.4]
  ruvC (AvCA_36710): Holliday junction resolvase [K01159; EC 3.1.21.10]
  recG (AvCA_48450): ATP-dependent DNA helicase RecG [K03655; EC 5.6.2.4]
  recB (AvCA_51710): exodeoxyribonuclease V, beta subunit [K03582; EC 3.1.11.5]
  recC (AvCA_51720): exodeoxyribonuclease V, gamma subunit [K03583; EC 3.1.11.5]
  recD (AvCA_51700): exodeoxyribonuclease V, alpha subunit [K03581; EC 3.1.11.5]
  dnaE (AvCA_38840): DNA polymerase III subunit alpha [K02337; EC 2.7.7.7]
  AvCA_00020: DNA polymerase III subunit beta [K02338; EC 2.7.7.7]
  dnaX (AvCA_19830): DNA polymerase III subunits gamma and tau [K02343; EC 2.7.7.7]
  holA (AvCA_08980): DNA polymerase III subunit delta [K02340; EC 2.7.7.7]
  holB (AvCA_14980): DNA polymerase III subunit delta' [K02341; EC 2.7.7.7]
  AvCA_05890: DNA polymerase III, epsilon subunit [K02342; EC 2.7.7.7]
  dnaQ (AvCA_29590): DNA polymerase III subunit epsilon [K02342; EC 2.7.7.7]
  AvCA_11640: DNA polymerase III subunit chi [K02339; EC 2.7.7.7]
  priA (AvCA_45350): primosome assembly protein PriA [K04066; EC 5.6.2.4]

This pathway is Homologous recombination - Azotobacter vinelandii CA.
KEGG pathway avl03440
Class: Genetic Information Processing > Replication and repair
